One subsystem of bin71.mdl (vicru93/Community-scale-metabolic-modelling-in-AD), a genome-scale metabolic model of an organism or community that the file does not name: 9 reactions and 13 genes.
The model file names no subsystems; reactions are grouped by the subsystem or pathway that their identifiers have in BiGG, VMH, KEGG or MetaCyc, so a group may be only a fragment of its pathway.

reaction | equation | compartment | EC | gene rule | PMID
Cadmium-translocating P-type ATPase | H2O [cytosol] + ATP [cytosol] + Cd2+ [cytosol] → ADP [cytosol] + Phosphate [cytosol] + H+ [cytosol] + Cd2+ [extracellular space] | several | 3.6.3.3, 3.6.3.46 | bin71_SPAdes_re-assembly_contigs.fa_assembly.RAST.CDS.258 and bin71_SPAdes_re-assembly_contigs.fa_assembly.RAST.CDS.1791 and bin71_SPAdes_re-assembly_contigs.fa_assembly.RAST.CDS.1687 | -
phosphate-transporting ATPase | H2O [cytosol] + ATP [cytosol] + Phosphate [extracellular space] → ADP [cytosol] + 2 Phosphate [cytosol] + H+ [cytosol] | several | 7.3.2.1, 3.6.3.27 | (bin71_SPAdes_re-assembly_contigs.fa_assembly.RAST.CDS.1506_mRNA and bin71_SPAdes_re-assembly_contigs.fa_assembly.RAST.CDS.1506) or (bin71_SPAdes_re-assembly_contigs.fa_assembly.RAST.CDS.1195 and bin71_SPAdes_re-assembly_contigs.fa_assembly.RAST.CDS.398 and bin71_SPAdes_re-assembly_contigs.fa_assembly.RAST.CDS.1195_mRNA and bin71_SPAdes_re-assembly_contigs.fa_assembly.RAST.CDS.398_mRNA) | -
Copper-transporting ATPase | H2O [cytosol] + ATP [cytosol] + Cu2+ [cytosol] → ADP [cytosol] + Phosphate [cytosol] + Cu2+ [extracellular space] + H+ [cytosol] | several | 3.6.3.4, 3.6.3.- | bin71_SPAdes_re-assembly_contigs.fa_assembly.RAST.CDS.258 and bin71_SPAdes_re-assembly_contigs.fa_assembly.RAST.CDS.1791 and bin71_SPAdes_re-assembly_contigs.fa_assembly.RAST.CDS.1687 | -
Chloride/proton antiport | H+ [cytosol] + 2 Cl- [extracellular space] ⇌ H+ [extracellular space] + 2 Cl- [cytosol] | several | - | bin71_SPAdes_re-assembly_contigs.fa_assembly.RAST.CDS.7_mRNA and bin71_SPAdes_re-assembly_contigs.fa_assembly.RAST.CDS.7 | -
cobalt (Co+2) transport via diffusion (extracellular to periplasm) | Co2+ [cytosol] ⇌ Co2+ [extracellular space] | several | - | bin71_SPAdes_re-assembly_contigs.fa_assembly.RAST.CDS.482 and bin71_SPAdes_re-assembly_contigs.fa_assembly.RAST.CDS.482_mRNA | -
Mercury (Hg+2) ABC transporter (periplasm) | H2O [cytosol] + ATP [cytosol] + Hg2+ [cytosol] → ADP [cytosol] + Phosphate [cytosol] + H+ [cytosol] + Hg2+ [extracellular space] | several | - | bin71_SPAdes_re-assembly_contigs.fa_assembly.RAST.CDS.258 and bin71_SPAdes_re-assembly_contigs.fa_assembly.RAST.CDS.1791 and bin71_SPAdes_re-assembly_contigs.fa_assembly.RAST.CDS.1687 | -
enterobactin Fe(III) binding (spontaneous) | Enterobactin + fe3 ⇌ Fe-enterochlin | extracellular space | - | - | -
nitrious oxide transport via diffusion (extracellular to periplasm) | Nitrous oxide [cytosol] ⇌ Nitrous oxide [extracellular space] | several | - | - | -
sulfate-transporting ATPase | H2O [cytosol] + ATP [cytosol] + Sulfate [extracellular space] → ADP [cytosol] + Phosphate [cytosol] + Sulfate [cytosol] + H+ [cytosol] | several | 3.6.3.25 | - | -

Genes: bin71_SPAdes_re-assembly_contigs.fa_assembly.RAST.CDS.258, bin71_SPAdes_re-assembly_contigs.fa_assembly.RAST.CDS.1791, bin71_SPAdes_re-assembly_contigs.fa_assembly.RAST.CDS.1687, bin71_SPAdes_re-assembly_contigs.fa_assembly.RAST.CDS.1506_mRNA, bin71_SPAdes_re-assembly_contigs.fa_assembly.RAST.CDS.1506, bin71_SPAdes_re-assembly_contigs.fa_assembly.RAST.CDS.1195, bin71_SPAdes_re-assembly_contigs.fa_assembly.RAST.CDS.398, bin71_SPAdes_re-assembly_contigs.fa_assembly.RAST.CDS.1195_mRNA, bin71_SPAdes_re-assembly_contigs.fa_assembly.RAST.CDS.398_mRNA, bin71_SPAdes_re-assembly_contigs.fa_assembly.RAST.CDS.7_mRNA, bin71_SPAdes_re-assembly_contigs.fa_assembly.RAST.CDS.7, bin71_SPAdes_re-assembly_contigs.fa_assembly.RAST.CDS.482, bin71_SPAdes_re-assembly_contigs.fa_assembly.RAST.CDS.482_mRNA

Subsystem: Inorganic Ion Transport and Metabolism